Carbon metabolism - Beta vulgaris (sugar beet)
KEGG pathway bvg01200
Organism: Beta vulgaris (sugar beet) (Eukaryotes > Plants > Eudicots > Goosefoot family)
Projected from a reference pathway through KEGG orthologs, so not all of it need apply to this organism.
Only part of this genome's gene assignments is listed here.
Class: Pathway map

Carbon metabolism is the most basic aspect of life. This map presents an overall view of central carbon metabolism, where the number of carbons is shown for each compound denoted by a circle, excluding a cofactor (CoA, CoM, THF, or THMPT) that is replaced by an asterisk. The map contains carbon utilization pathways of glycolysis (map00010), pentose phosphate pathway (map00030), and citrate cycle (map00020), and six known carbon fixation pathways (map00710 and map00720) as well as some pathways of methane metabolism (map00680). The six carbon fixation pathways are: (1) reductive pentose phosphate cycle (Calvin cycle) in plants and cyanobacteria that perform oxygenic photosynthesis, (2) reductive citrate cycle in photosynthetic green sulfur bacteria and some chemolithoautotrophs, (3) 3-hydroxypropionate bi-cycle in photosynthetic green nonsulfur bacteria, two variants of 4-hydroxybutyrate pathways in Crenarchaeota called (4) hydroxypropionate-hydroxybutyrate cycle and (5) dicarboxylate-hydroxybutyrate cycle, and (6) reductive acetyl-CoA pathway in methanogenic bacteria.

## Pentose phosphate pathway (Pentose phosphate cycle) (module M00004, complete in this genome)
Step 1: beta-D-Glucose 6-phosphate => D-Glucono-1,5-lactone 6-phosphate. beta-D-Glucose 6-phosphate + NADP+ <=> D-Glucono-1,5-lactone 6-phosphate + NADPH + H+ (R02736, EC 1.1.1.363, 1.1.1.49). Catalysed by glucose-6-phosphate 1-dehydrogenase: 104890663, 104895811, 104897526, 104902995. Alternatively: beta-D-Glucose 6-phosphate + NAD+ <=> D-Glucono-1,5-lactone 6-phosphate + NADH + H+ (R10907, EC 1.1.1.363). Catalysed by glucose-6-phosphate 1-dehydrogenase: 104890663, 104895811, 104897526, 104902995.
Step 2: D-Glucono-1,5-lactone 6-phosphate => 6-Phospho-D-gluconate. D-Glucono-1,5-lactone 6-phosphate + H2O <=> 6-Phospho-D-gluconate (R02035, EC 3.1.1.31). Catalysed by 6-phosphogluconolactonase: 104888170, 104888171, 104895771.
Step 3: 6-Phospho-D-gluconate => D-Ribulose 5-phosphate. 6-Phospho-D-gluconate + NADP+ <=> D-Ribulose 5-phosphate + CO2 + NADPH + H+ (R01528, EC 1.1.1.44). Catalysed by 6-phosphogluconate dehydrogenase: LOC104892666 (104892666), LOC104896287 (104896287). Alternatively: 6-Phospho-D-gluconate + NAD+ <=> D-Ribulose 5-phosphate + CO2 + NADH + H+ (R10221, EC 1.1.1.343). Catalysed by 6-phosphogluconate dehydrogenase: LOC104892666, LOC104896287.
Step 4: D-Ribulose 5-phosphate <=> D-Xylulose 5-phosphate (R01529, EC 5.1.3.1). Catalysed by ribulose-phosphate 3-epimerase: 104887275, 104894019.
Step 5: From the product of step 3: D-Ribulose 5-phosphate <=> D-Ribose 5-phosphate. D-Ribose 5-phosphate <=> D-Ribulose 5-phosphate (R01056, EC 5.3.1.6). Catalysed by ribose 5-phosphate isomerase A: 104890380, 104891122.
Step 6: D-Ribose 5-phosphate + D-Xylulose 5-phosphate <=> Sedoheptulose 7-phosphate + D-Glyceraldehyde 3-phosphate. Sedoheptulose 7-phosphate + D-Glyceraldehyde 3-phosphate <=> D-Ribose 5-phosphate + D-Xylulose 5-phosphate (R01641, EC 2.2.1.1). Catalysed by transketolase: 104888662, 104905987.
Step 7: Sedoheptulose 7-phosphate + D-Glyceraldehyde 3-phosphate <=> D-Erythrose 4-phosphate + D-Fructose 6-phosphate (R08575, EC 2.2.1.2). Catalysed by transaldolase: 104892055, 104897452.
Step 8: D-Erythrose 4-phosphate + D-Xylulose 5-phosphate <=> D-Fructose 6-phosphate + D-Glyceraldehyde 3-phosphate. D-Fructose 6-phosphate + D-Glyceraldehyde 3-phosphate <=> D-Erythrose 4-phosphate + D-Xylulose 5-phosphate (R01067, EC 2.2.1.1). Catalysed by transketolase: 104888662, 104905987.
Step 9: D-Fructose 6-phosphate <=> alpha-D-Glucose 6-phosphate. alpha-D-Glucose 6-phosphate <=> D-Fructose 6-phosphate (R13199, EC 5.3.1.9). Catalysed by glucose-6-phosphate isomerase: 104891360, 104893126.
Step 10: alpha-D-Glucose 6-phosphate <=> beta-D-Glucose 6-phosphate (R02739, EC 5.3.1.9). Catalysed by glucose-6-phosphate isomerase: 104891360, 104893126.

## Glycolysis (Embden-Meyerhof pathway), glucose => pyruvate (module M00001, complete in this genome)
Step 1: alpha-D-Glucose => alpha-D-Glucose 6-phosphate. ATP + alpha-D-Glucose <=> ADP + alpha-D-Glucose 6-phosphate (R01786, EC 2.7.1.1). Catalysed by hexokinase: LOC104883129 (104883129), LOC104883130 (104883130), LOC104890049 (104890049), LOC104902309 (104902309), LOC104908065 (104908065).
Step 2: alpha-D-Glucose 6-phosphate <=> D-Fructose 6-phosphate. Reaction R13199 (104891360, 104893126), as in step 9 of module M00004.
Step 3: D-Fructose 6-phosphate => D-Fructose 1,6-bisphosphate. ATP + D-Fructose 6-phosphate <=> ADP + D-Fructose 1,6-bisphosphate (R00756, EC 2.7.1.11). Catalysed by 6-phosphofructokinase 1: 104885917, 104896058, 104897825, 104902340, 104903729, 104906202.
Step 4: D-Fructose 1,6-bisphosphate <=> Glycerone phosphate + D-Glyceraldehyde 3-phosphate (R01068, EC 4.1.2.13). Catalysed by fructose-bisphosphate aldolase, class I: 104887224, LOC104890526 (104890526), LOC104892005 (104892005), LOC104895124 (104895124), LOC104898399 (104898399), LOC104898474 (104898474), LOC104904258 (104904258).
Step 5: Glycerone phosphate <=> D-Glyceraldehyde 3-phosphate. D-Glyceraldehyde 3-phosphate <=> Glycerone phosphate (R01015, EC 5.3.1.1). Catalysed by triosephosphate isomerase (TIM): LOC104900108 (104900108), LOC104903984 (104903984), LOC104904128 (104904128).
Step 6: D-Glyceraldehyde 3-phosphate <=> 3-Phospho-D-glyceroyl phosphate. D-Glyceraldehyde 3-phosphate + Orthophosphate + NAD+ <=> 3-Phospho-D-glyceroyl phosphate + NADH + H+ (R01061, EC 1.2.1.12). Catalysed by glyceraldehyde 3-phosphate dehydrogenase (phosphorylating): 104893518, 104897637, 104906366. Alternatively: D-Glyceraldehyde 3-phosphate + Orthophosphate + NADP+ <=> 3-Phospho-D-glyceroyl phosphate + NADPH + H+ (R01063, EC 1.2.1.13). Catalysed by glyceraldehyde-3-phosphate dehydrogenase (NADP+) (phosphorylating): 104901009, 104907408.
Step 7: 3-Phospho-D-glyceroyl phosphate <=> 3-Phospho-D-glycerate. ATP + 3-Phospho-D-glycerate <=> ADP + 3-Phospho-D-glyceroyl phosphate (R01512, EC 2.7.2.3). Catalysed by phosphoglycerate kinase: 104887096, 104887103, 104898656.
Step 8: 3-Phospho-D-glycerate <=> 2-Phospho-D-glycerate. 2-Phospho-D-glycerate <=> 3-Phospho-D-glycerate (R01518, EC 5.4.2.11, 5.4.2.12). Catalysed by 2,3-bisphosphoglycerate-dependent phosphoglycerate mutase: LOC104892681 (104892681); 2,3-bisphosphoglycerate-independent phosphoglycerate mutase: 104882799, 104898105; 2,3-bisphosphoglycerate-dependent phosphoglycerate mutase: 104895578, 104895580.
Step 9: 2-Phospho-D-glycerate <=> Phosphoenolpyruvate. 2-Phospho-D-glycerate <=> Phosphoenolpyruvate + H2O (R00658, EC 4.2.1.11). Catalysed by enolase 1/2/3: 104893952, 104898495, 104900022.
Step 10: Phosphoenolpyruvate => Pyruvate. ATP + Pyruvate <=> ADP + Phosphoenolpyruvate (R00200, EC 2.7.1.40). Catalysed by pyruvate kinase: LOC104886630 (104886630), LOC104888326 (104888326), LOC104889468 (104889468), LOC104892942 (104892942), LOC104894579 (104894579), LOC104895610 (104895610), LOC104898528 (104898528).

## C4-dicarboxylic acid cycle, NAD - malic enzyme type (module M00171, complete in this genome)
Step 1: Phosphoenolpyruvate => Oxaloacetate. Orthophosphate + Oxaloacetate <=> H2O + Phosphoenolpyruvate + CO2 (R00345, EC 4.1.1.31). Catalysed by phosphoenolpyruvate carboxylase: 104891399, 104896344, 104903486.
Step 2: Oxaloacetate <=> L-Aspartate. L-Aspartate + 2-Oxoglutarate <=> Oxaloacetate + L-Glutamate (R00355, EC 2.6.1.1). Catalysed by aspartate aminotransferase, cytoplasmic: 104902228, 104906385; aspartate aminotransferase, mitochondrial: 104903410.
Step 3: L-Aspartate <=> Oxaloacetate. Reaction R00355 (104902228, 104906385, 104903410), as in step 2 of module M00171.
Step 4: Oxaloacetate <=> (S)-Malate. (S)-Malate + NAD+ <=> Oxaloacetate + NADH + H+ (R00342, EC 1.1.1.37). Catalysed by malate dehydrogenase: nr1 (104887939), 104905328; malate dehydrogenase: LOC104891410 (104891410), LOC104894044 (104894044), LOC104895842 (104895842), LOC104908004 (104908004).
Step 5: (S)-Malate <=> Pyruvate. (S)-Malate + NAD+ <=> Pyruvate + CO2 + NADH + H+ (R00214, EC 1.1.1.39). Catalysed by malate dehydrogenase (decarboxylating): 104888560, 104905215.
Step 6: Pyruvate <=> L-Alanine. L-Alanine + 2-Oxoglutarate <=> Pyruvate + L-Glutamate (R00258, EC 2.6.1.2). Catalysed by alanine transaminase: 104899678; glutamate--glyoxylate aminotransferase: 104897276.
Step 7: L-Alanine <=> Pyruvate. Reaction R00258 (104899678, 104897276), as in step 6 of module M00171.
Step 8: Pyruvate => Phosphoenolpyruvate. ATP + Pyruvate + Orthophosphate <=> AMP + Phosphoenolpyruvate + Diphosphate (R00206, EC 2.7.9.1). Catalysed by pyruvate, orthophosphate dikinase: 104899112.

## Citrate cycle, first carbon oxidation, oxaloacetate => 2-oxoglutarate (module M00010, complete in this genome)
Step 1: Oxaloacetate + Acetyl-CoA <=> Citrate. Citrate + CoA <=> Acetyl-CoA + H2O + Oxaloacetate (R00351, EC 2.3.3.1). Catalysed by citrate synthase: 104890070, 104903582, cit1 (104904585).
Step 2: Citrate => Isocitrate. Citrate <=> cis-Aconitate + H2O (R01325, EC 4.2.1.3). Catalysed by aconitate hydratase: LOC104891689 (104891689). Then: Isocitrate <=> cis-Aconitate + H2O (R01900, EC 4.2.1.3). Catalysed by aconitate hydratase: LOC104891689. Alternatively: Citrate <=> Isocitrate (R01324, EC 4.2.1.3). Catalysed by aconitate hydratase: LOC104891689.
Step 3: Isocitrate => 2-Oxoglutarate. Isocitrate + NADP+ <=> Oxalosuccinate + NADPH + H+ (R01899, EC 1.1.1.42). Catalysed by isocitrate dehydrogenase: 104887067, 104902573, 104906648. Then: Oxalosuccinate <=> 2-Oxoglutarate + CO2 (R00268, EC 1.1.1.42). Catalysed by isocitrate dehydrogenase: 104887067, 104902573, 104906648. Alternatively: Isocitrate + NADP+ <=> 2-Oxoglutarate + CO2 + NADPH + H+ (R00267, EC 1.1.1.42). Catalysed by isocitrate dehydrogenase: 104887067, 104902573, 104906648. Alternatively: Isocitrate + NAD+ <=> 2-Oxoglutarate + CO2 + NADH + H+ (R00709, EC 1.1.1.41). Catalysed by isocitrate dehydrogenase (NAD+): LOC104897748 (104897748), LOC104898674 (104898674), LOC104903827 (104903827).

## Glyoxylate cycle (module M00012, complete in this genome)
Step 1: Acetyl-CoA + Oxaloacetate <=> Citrate. Reaction R00351 (104890070, 104903582, cit1), as in step 1 of module M00010.
Step 2: Citrate => cis-Aconitate. Reaction R01325 (LOC104891689), as in step 2 of module M00010.
Step 3: cis-Aconitate => Isocitrate. Reaction R01900 (LOC104891689), as in step 2 of module M00010.
Step 4: Isocitrate => Glyoxylate. Isocitrate <=> Succinate + Glyoxylate (R00479, EC 4.1.3.1). Catalysed by isocitrate/methylisocitrate lyase: LOC104901757 (104901757).
Step 5: Acetyl-CoA + Glyoxylate <=> (S)-Malate. (S)-Malate + CoA <=> Acetyl-CoA + H2O + Glyoxylate (R00472, EC 2.3.3.9). Catalysed by malate synthase: 104893512.
Step 6: (S)-Malate <=> Oxaloacetate. Reaction R00342 (nr1, 104905328, LOC104891410, LOC104894044, LOC104895842, LOC104908004), as in step 4 of module M00171.

## C4-dicarboxylic acid cycle, NADP - malic enzyme type (module M00172, complete in this genome)
Step 1: Phosphoenolpyruvate => Oxaloacetate. Reaction R00345 (104891399, 104896344, 104903486), as in step 1 of module M00171.
Step 2: Oxaloacetate <=> (S)-Malate. (S)-Malate + NADP+ <=> Oxaloacetate + NADPH + H+ (R00343, EC 1.1.1.82). Catalysed by malate dehydrogenase (NADP+): 104884197.
Step 3: (S)-Malate <=> Pyruvate + CO2. (S)-Malate + NADP+ <=> Pyruvate + CO2 + NADPH + H+ (R00216, EC 1.1.1.40). Catalysed by malate dehydrogenase (oxaloacetate-decarboxylating)(NADP+): 104883143, 104885693, 104902285.
Step 4: Pyruvate => Phosphoenolpyruvate. Reaction R00206 (104899112), as in step 8 of module M00171.

## Glycine cleavage system (module M00621, complete in this genome)
Step 1: Glycine + Lipoylprotein <=> [Protein]-S8-aminomethyldihydrolipoyllysine + CO2 (R03425, EC 1.4.4.2). Catalysed by glycine cleavage system P protein (glycine dehydrogenase): 104884780.
Step 2: [Protein]-S8-aminomethyldihydrolipoyllysine + Tetrahydrofolate <=> Dihydrolipoylprotein + 5,10-Methylenetetrahydrofolate + Ammonia (R04125, EC 2.1.2.10). Catalysed by glycine cleavage system T protein (aminomethyltransferase): LOC104894893 (104894893).
Step 3: Dihydrolipoylprotein => Lipoylprotein. Dihydrolipoylprotein + NAD+ <=> Lipoylprotein + NADH + H+ (R03815, EC 1.8.1.4). Catalysed by dihydrolipoyl dehydrogenase: LOC104888407 (104888407), LOC104889141 (104889141).
Step 4: From the substrate of step 2: Glycine + Tetrahydrofolate => Ammonia + 5,10-Methylenetetrahydrofolate. Glycine + Tetrahydrofolate + NAD+ <=> 5,10-Methylenetetrahydrofolate + Ammonia + CO2 + NADH + H+ (R01221, EC 1.4.1.27). Catalysed by glycine cleavage system P protein (glycine dehydrogenase): 104884780; dihydrolipoyl dehydrogenase: LOC104888407, LOC104889141; glycine cleavage system T protein (aminomethyltransferase): LOC104894893; glycine cleavage system H protein: 104892947, 104905967.

## Serine biosynthesis, glycerate-3P => serine (module M00020, complete in this genome)
Step 1: 3-Phospho-D-glycerate => 3-Phosphonooxypyruvate. 3-Phospho-D-glycerate + NAD+ <=> 3-Phosphonooxypyruvate + NADH + H+ (R01513, EC 1.1.1.95). Catalysed by D-3-phosphoglycerate dehydrogenase / 2-oxoglutarate reductase: 104901403, 104904959.
Step 2: 3-Phosphonooxypyruvate => O-Phospho-L-serine. O-Phospho-L-serine + 2-Oxoglutarate <=> 3-Phosphonooxypyruvate + L-Glutamate (R04173, EC 2.6.1.52). Catalysed by phosphoserine aminotransferase: 104895208.
Step 3: O-Phospho-L-serine => L-Serine. O-Phospho-L-serine + H2O <=> L-Serine + Orthophosphate (R00582, EC 3.1.3.3). Catalysed by phosphoserine phosphatase: LOC104902030 (104902030), LOC104902837 (104902837).

## Cysteine biosynthesis, serine => cysteine (module M00021, complete in this genome)
Step 1: L-Serine => O-Acetyl-L-serine. L-Serine + Acetyl-CoA <=> O-Acetyl-L-serine + CoA (R00586, EC 2.3.1.30). Catalysed by serine O-acetyltransferase: 104891296, 104891831.
Step 2: O-Acetyl-L-serine + Hydrogen sulfide => L-Cysteine. O-Acetyl-L-serine + Hydrogen sulfide <=> L-Cysteine + Acetate (R00897, EC 2.5.1.47). Catalysed by cysteine synthase: 104889016, 104890968, 104890969, 104891845; L-3-cyanoalanine synthase/ cysteine synthase: LOC104887240 (104887240).

## Reductive pentose phosphate cycle (Calvin cycle) (module M00165, partly present)
Step 1: CO2 + D-Ribulose 1,5-bisphosphate => 3-Phospho-D-glycerate. D-Ribulose 1,5-bisphosphate + CO2 + H2O <=> 2 3-Phospho-D-glycerate (R00024, EC 4.1.1.39). Catalysed by ribulose-bisphosphate carboxylase small chain: 104886961, 104906047, 104906053, 104906059, 104906081.
Step 2: 3-Phospho-D-glycerate <=> 3-Phospho-D-glyceroyl phosphate. Reaction R01512 (104887096, 104887103, 104898656), as in step 7 of module M00001.
Step 3: 3-Phospho-D-glyceroyl phosphate <=> D-Glyceraldehyde 3-phosphate. Reaction R01061 (104893518, 104897637, 104906366), as in step 6 of module M00001. Alternatively: Reaction R01063 (104901009, 104907408), as in step 6 of module M00001.
Step 4: D-Glyceraldehyde 3-phosphate <=> Glycerone phosphate. Reaction R01015 (LOC104900108, LOC104903984, LOC104904128), as in step 5 of module M00001.
Step 5: D-Glyceraldehyde 3-phosphate + Glycerone phosphate <=> D-Fructose 1,6-bisphosphate. Reaction R01068 (104887224, LOC104890526, LOC104892005, LOC104895124, LOC104898399, LOC104898474, LOC104904258), as in step 4 of module M00001.
Step 6: D-Fructose 1,6-bisphosphate => D-Fructose 6-phosphate. D-Fructose 1,6-bisphosphate + H2O <=> D-Fructose 6-phosphate + Orthophosphate (R00762, EC 3.1.3.11). Catalysed by fructose-1,6-bisphosphatase I: 104893633, 104893698, 104895737, 104904724.
Step 7: D-Fructose 6-phosphate + D-Glyceraldehyde 3-phosphate <=> D-Erythrose 4-phosphate + D-Xylulose 5-phosphate. Reaction R01067 (104888662, 104905987), as in step 8 of module M00004.
Step 8: D-Erythrose 4-phosphate + Glycerone phosphate => Sedoheptulose 1,7-bisphosphate. Sedoheptulose 1,7-bisphosphate <=> Glycerone phosphate + D-Erythrose 4-phosphate (R01829, EC 4.1.2.13). Catalysed by fructose-bisphosphate aldolase, class I: 104887224, LOC104890526, LOC104892005, LOC104895124, LOC104898399, LOC104898474, LOC104904258.
Step 9: From the product of step 7: D-Erythrose 4-phosphate + D-Fructose 6-phosphate <=> Sedoheptulose 7-phosphate + D-Glyceraldehyde 3-phosphate. Reaction R08575 (104892055, 104897452), as in step 7 of module M00004.
Step 10: From the product of step 8: Sedoheptulose 1,7-bisphosphate => Sedoheptulose 7-phosphate. Sedoheptulose 1,7-bisphosphate + H2O <=> Sedoheptulose 7-phosphate + Orthophosphate (R01845, EC 3.1.3.37). Catalysed by sedoheptulose-bisphosphatase: 104903703.
Step 11: Sedoheptulose 7-phosphate + D-Glyceraldehyde 3-phosphate <=> D-Ribose 5-phosphate + D-Xylulose 5-phosphate. Reaction R01641 (104888662, 104905987), as in step 6 of module M00004.
Step 12: D-Ribose 5-phosphate <=> D-Ribulose 5-phosphate. Reaction R01056 (104890380, 104891122), as in step 5 of module M00004.
Step 13: From the product of step 11: D-Xylulose 5-phosphate <=> D-Ribulose 5-phosphate. Reaction R01529 (104887275, 104894019), as in step 4 of module M00004.
Step 14: D-Ribulose 5-phosphate => D-Ribulose 1,5-bisphosphate. ATP + D-Ribulose 5-phosphate <=> ADP + D-Ribulose 1,5-bisphosphate (R01523, EC 2.7.1.19). Catalysed by phosphoribulokinase: LOC104893060 (104893060).

## Photorespiration (module M00532, partly present)
Step 1: D-Ribulose 1,5-bisphosphate => 2-Phosphoglycolate + 3-Phospho-D-glycerate. D-Ribulose 1,5-bisphosphate + Oxygen <=> 3-Phospho-D-glycerate + 2-Phosphoglycolate (R03140, EC 4.1.1.39). Catalysed by ribulose-bisphosphate carboxylase small chain: 104886961, 104906047, 104906053, 104906059, 104906081.
Step 2: 2-Phosphoglycolate => Glycolate. 2-Phosphoglycolate + H2O <=> Glycolate + Orthophosphate (R01334, EC 3.1.3.18). Catalysed by phosphoglycolate phosphatase: 104890185, 104900789.
Step 3: Glycolate + Oxygen <=> Glyoxylate + Hydrogen peroxide (R00475, EC 1.1.3.15). Catalysed by (S)-2-hydroxy-acid oxidase: 104883850, 104899721, 104907357.
Step 4: Hydrogen peroxide => Oxygen. 2 Hydrogen peroxide <=> Oxygen + 2 H2O (R00009, EC 1.11.1.6). Catalysed by catalase: 104905646, 104905650.
Step 5: From the product of step 3: Glyoxylate + L-Glutamate => 2-Oxoglutarate + Glycine. Glycine + 2-Oxoglutarate <=> Glyoxylate + L-Glutamate (R00372, EC 2.6.1.4, 2.6.1.44). Catalysed by alanine-glyoxylate transaminase / (R)-3-amino-2-methylpropionate-pyruvate transaminase: 104890411, 104898212; alanine-glyoxylate transaminase / serine-glyoxylate transaminase / serine-pyruvate transaminase: LOC104890063 (104890063); glutamate--glyoxylate aminotransferase: 104897276.
* Alternative to step 5: Glyoxylate => Glycine. L-Alanine + Glyoxylate <=> Pyruvate + Glycine (R00369, EC 2.6.1.44). Catalysed by alanine-glyoxylate transaminase / (R)-3-amino-2-methylpropionate-pyruvate transaminase: 104890411, 104898212; alanine-glyoxylate transaminase / serine-glyoxylate transaminase / serine-pyruvate transaminase: LOC104890063; glutamate--glyoxylate aminotransferase: 104897276.
Step 6: Glycine => L-Serine. 5,10-Methylenetetrahydrofolate + Glycine + H2O <=> Tetrahydrofolate + L-Serine (R00945, EC 2.1.2.1). Catalysed by glycine hydroxymethyltransferase: 104886493, 104887957, 104889778, 104896715, 104897800.
Step 7: L-Serine + Glyoxylate <=> Hydroxypyruvate + Glycine (R00588, EC 2.6.1.45). Catalysed by alanine-glyoxylate transaminase / serine-glyoxylate transaminase / serine-pyruvate transaminase: LOC104890063.
Step 8: Hydroxypyruvate => D-Glycerate. D-Glycerate + NAD+ <=> Hydroxypyruvate + NADH + H+ (R01388, EC 1.1.1.29, 1.1.1.81). Catalysed by glycerate dehydrogenase: 104903916; glyoxylate/hydroxypyruvate reductase: 104884730, 104892381. Alternatively: D-Glycerate + NADP+ <=> Hydroxypyruvate + NADPH + H+ (R01392, EC 1.1.1.79, 1.1.1.81). Catalysed by glyoxylate/hydroxypyruvate reductase: 104884730, 104892381; glyoxylate/succinic semialdehyde reductase: 104894491, 104899804.
Step 9: D-Glycerate => 3-Phospho-D-glycerate. ATP + D-Glycerate <=> ADP + 3-Phospho-D-glycerate (R01514, EC 2.7.1.31). Catalysed by D-glycerate 3-kinase: LOC104904633 (104904633).
Step 10: From the product of step 7: Glycine => Ammonia. Reaction R01221 (104884780, LOC104888407, LOC104889141, LOC104894893, 104892947, 104905967), as in step 4 of module M00621.

## Citrate cycle (TCA cycle, Krebs cycle) (module M00009, partly present)
Step 1: Acetyl-CoA + Oxaloacetate <=> Citrate. Reaction R00351 (104890070, 104903582, cit1), as in step 1 of module M00010.
Step 2: Citrate => Isocitrate. Reaction R01325 (LOC104891689), as in step 2 of module M00010. Then: Reaction R01900 (LOC104891689), as in step 2 of module M00010. Alternatively: Reaction R01324 (LOC104891689), as in step 2 of module M00010.
Step 3: Isocitrate => 2-Oxoglutarate. Reaction R01899 (104887067, 104902573, 104906648), as in step 3 of module M00010. Then: Reaction R00268 (104887067, 104902573, 104906648), as in step 3 of module M00010. Alternatively: Reaction R00267 (104887067, 104902573, 104906648), as in step 3 of module M00010. Alternatively: Reaction R00709 (LOC104897748, LOC104898674, LOC104903827), as in step 3 of module M00010.
Step 4: 2-Oxoglutarate + Enzyme N6-(lipoyl)lysine => [Dihydrolipoyllysine-residue succinyltransferase] S-succinyldihydrolipoyllysine. 2-Oxoglutarate + Thiamin diphosphate <=> 3-Carboxy-1-hydroxypropyl-ThPP + CO2 (R00621, EC 1.2.4.2). Catalysed by 2-oxoglutarate dehydrogenase E1 component: 104904371. Then: 3-Carboxy-1-hydroxypropyl-ThPP + Enzyme N6-(lipoyl)lysine <=> [Dihydrolipoyllysine-residue succinyltransferase] S-succinyldihydrolipoyllysine + Thiamin diphosphate (R03316, EC 1.2.4.2). Catalysed by 2-oxoglutarate dehydrogenase E1 component: 104904371. Alternatively: 2-Oxoglutarate + Enzyme N6-(lipoyl)lysine <=> [Dihydrolipoyllysine-residue succinyltransferase] S-succinyldihydrolipoyllysine + CO2 (R01700, EC 1.2.4.2). Catalysed by 2-oxoglutarate dehydrogenase E1 component: 104904371.
Step 5: [Dihydrolipoyllysine-residue succinyltransferase] S-succinyldihydrolipoyllysine => Succinyl-CoA + Enzyme N6-(dihydrolipoyl)lysine. Succinyl-CoA + Enzyme N6-(dihydrolipoyl)lysine <=> CoA + [Dihydrolipoyllysine-residue succinyltransferase] S-succinyldihydrolipoyllysine (R02570, EC 2.3.1.61). Catalysed by 2-oxoglutarate dehydrogenase E2 component (dihydrolipoamide succinyltransferase): 104884603.
Step 6: Enzyme N6-(dihydrolipoyl)lysine => Enzyme N6-(lipoyl)lysine. Enzyme N6-(dihydrolipoyl)lysine + NAD+ <=> Enzyme N6-(lipoyl)lysine + NADH + H+ (R07618, EC 1.8.1.4). Catalysed by dihydrolipoyl dehydrogenase: LOC104888407, LOC104889141.
Step 7: Succinyl-CoA <=> Succinate. GTP + Succinate + CoA <=> GDP + Orthophosphate + Succinyl-CoA (R00432, EC 6.2.1.4). Catalysed by succinyl-CoA synthetase alpha subunit: LOC104902563 (104902563); succinyl-CoA synthetase beta subunit: LOC104895384 (104895384). Alternatively: ITP + Succinate + CoA <=> IDP + Orthophosphate + Succinyl-CoA (R00727, EC 6.2.1.4). Catalysed by succinyl-CoA synthetase alpha subunit: LOC104902563; succinyl-CoA synthetase beta subunit: LOC104895384.
Step 8: Succinate <=> Fumarate. Quinone + Succinate <=> Hydroquinone + Fumarate (R02164, EC 1.3.5.1). Catalysed by succinate dehydrogenase (ubiquinone) flavoprotein subunit: 104895015; succinate dehydrogenase (ubiquinone) iron-sulfur subunit: 104895692, 104902827; succinate dehydrogenase (ubiquinone) cytochrome b560 subunit: LOC104902643 (104902643).
Step 9: Fumarate <=> (S)-Malate. (S)-Malate <=> Fumarate + H2O (R01082, EC 4.2.1.2). Catalysed by fumarate hydratase, class II: LOC104895486 (104895486).
Step 10: (S)-Malate <=> Oxaloacetate. Reaction R00342 (nr1, 104905328, LOC104891410, LOC104894044, LOC104895842, LOC104908004), as in step 4 of module M00171.

## Malonate semialdehyde pathway, propanoyl-CoA => acetyl-CoA (module M00013, partly present)
Step 1: Propanoyl-CoA => Propenoyl-CoA. Propanoyl-CoA + Oxygen <=> Propenoyl-CoA + Hydrogen peroxide (R12356, EC 1.3.3.6). Catalysed by acyl-CoA oxidase: LOC104892502 (104892502), LOC104892778 (104892778), LOC104895703 (104895703), LOC104903429 (104903429).
Step 2: Propenoyl-CoA => 3-Hydroxypropionyl-CoA. Reaction R03045.
Step 3: 3-Hydroxypropionyl-CoA => 3-Hydroxypropanoate. 3-Hydroxypropanoate + CoA <=> 3-Hydroxypropionyl-CoA + H2O (R03158, EC 3.1.2.4). Catalysed by 3-hydroxyisobutyryl-CoA hydrolase: LOC104884600 (104884600), LOC104887108 (104887108), LOC104902156 (104902156), LOC104902713 (104902713), LOC104905325 (104905325).
Step 4: 3-Hydroxypropanoate => 3-Oxopropanoate. 3-Hydroxypropanoate + NAD+ <=> 3-Oxopropanoate + NADH + H+ (R01608, EC 1.1.1.59). Catalysed by 3-hydroxyisobutyrate/3-hydroxypropionate dehydrogenase: 104901234.
Step 5: 3-Oxopropanoate => Acetyl-CoA. 3-Oxopropanoate + CoA + NAD+ <=> Acetyl-CoA + CO2 + NADH + H+ (R00705, EC 1.2.1.18, 1.2.1.27). Catalysed by malonate-semialdehyde dehydrogenase (acetylating) / methylmalonate-semialdehyde dehydrogenase: 104904769, 104904770. Alternatively: 3-Oxopropanoate + CoA + NADP+ <=> Acetyl-CoA + CO2 + NADPH + H+ (R00706, EC 1.2.1.18). Catalysed by malonate-semialdehyde dehydrogenase (acetylating) / methylmalonate-semialdehyde dehydrogenase: 104904769, 104904770.

## Further reactions
* Acetyl-CoA => Malonyl-CoA. ATP + Acetyl-CoA + HCO3- <=> ADP + Orthophosphate + Malonyl-CoA (R00742, EC 6.4.1.2). Catalysed by acetyl-CoA carboxylase, biotin carboxylase subunit: LOC104901389 (104901389); acetyl-CoA carboxylase carboxyl transferase subunit alpha: 104888616, 104898138; acetyl-CoA carboxylase biotin carboxyl carrier protein: 104892559, 104894718.
* Succinate semialdehyde <=> 4-Hydroxybutanoic acid. 4-Hydroxybutanoic acid + NADP+ <=> Succinate semialdehyde + H+ + NADPH (R09281, EC 1.1.1.-). Catalysed by glyoxylate/succinic semialdehyde reductase: 104894491, 104899804.
* Acetoacetyl-CoA <=> Acetyl-CoA. 2 Acetyl-CoA <=> CoA + Acetoacetyl-CoA (R00238, EC 2.3.1.9). Catalysed by acetyl-CoA C-acetyltransferase: 104891878, 104902969.
* Acetate => Acetyl-CoA. ATP + Acetate + CoA <=> AMP + Diphosphate + Acetyl-CoA (R00235, EC 6.2.1.1). Catalysed by acetyl-CoA synthetase: LOC104897088 (104897088); acetate/butyrate---CoA ligase: LOC104888403 (104888403).
* Formate + Tetrahydrofolate => 10-Formyltetrahydrofolate. Tetrahydrofolate + Formate + ATP <=> ADP + Orthophosphate + 10-Formyltetrahydrofolate (R00943, EC 6.3.4.3). Catalysed by formate--tetrahydrofolate ligase: 104889889.
* 5,10-Methylenetetrahydrofolate => 5-Methyltetrahydrofolate. 5-Methyltetrahydrofolate + NAD+ <=> 5,10-Methylenetetrahydrofolate + NADH + H+ (R07168, EC 1.5.1.54). Catalysed by methylenetetrahydrofolate reductase (NADH): 104889100.
* Oxaloacetate => Phosphoenolpyruvate. ATP + Oxaloacetate <=> ADP + Phosphoenolpyruvate + CO2 (R00341, EC 4.1.1.49). Catalysed by phosphoenolpyruvate carboxykinase (ATP): 104897815.
* D-Ribose 5-phosphate <=> 5-Phospho-alpha-D-ribose 1-diphosphate. ATP + D-Ribose 5-phosphate <=> AMP + 5-Phospho-alpha-D-ribose 1-diphosphate (R01049, EC 2.7.6.1). Catalysed by ribose-phosphate pyrophosphokinase: 104892965, 104905206.
* 2-Oxoglutarate <=> L-Glutamate. L-Glutamate + NADP+ + H2O <=> 2-Oxoglutarate + Ammonia + NADPH + H+ (R00248, EC 1.4.1.3). Catalysed by glutamate dehydrogenase (NAD(P)+): 104888710.
* Pyruvate => Acetyl-CoA. Pyruvate + CoA + NAD+ <=> Acetyl-CoA + CO2 + NADH + H+ (R00209, EC 1.2.1.104). Catalysed by pyruvate dehydrogenase E1 component subunit alpha: 104883630, 104898034; pyruvate dehydrogenase E1 component subunit beta: LOC104883853 (104883853), LOC104893881 (104893881), LOC104897495 (104897495); dihydrolipoyl dehydrogenase: LOC104888407, LOC104889141; pyruvate dehydrogenase E2 component (dihydrolipoyllysine-residue acetyltransferase): 104887207, 104892739, 104896518, 104905451.
* Butanoyl-CoA => Crotonoyl-CoA. Butanoyl-CoA + FAD <=> FADH2 + Crotonoyl-CoA (R01175, EC 1.3.3.6). Catalysed by acyl-CoA oxidase: LOC104892502, LOC104892778, LOC104895703, LOC104903429.
* (S)-3-Hydroxybutanoyl-CoA <=> Acetoacetyl-CoA. (S)-3-Hydroxybutanoyl-CoA + NADP+ <=> Acetoacetyl-CoA + NADPH + H+ (R01976, EC 1.1.1.157). Catalysed by 3-hydroxybutyryl-CoA dehydrogenase: 104891499, 104908613.
* D-Glyceraldehyde 3-phosphate => 3-Phospho-D-glycerate. D-Glyceraldehyde 3-phosphate + NADP+ + H2O <=> 3-Phospho-D-glycerate + NADPH + H+ (R01058, EC 1.2.1.9). Catalysed by glyceraldehyde-3-phosphate dehydrogenase (NADP+): 104883240.
* 2-Oxoglutarate => Succinyl-CoA. 2-Oxoglutarate + CoA + NAD+ <=> Succinyl-CoA + CO2 + NADH + H+ (R08549, EC 1.2.1.105). Catalysed by 2-oxoglutarate dehydrogenase E1 component: 104904371; dihydrolipoyl dehydrogenase: LOC104888407, LOC104889141; 2-oxoglutarate dehydrogenase E2 component (dihydrolipoamide succinyltransferase): 104884603.
* alpha-D-Glucose 6-phosphate <=> beta-D-Fructose 6-phosphate (R02740, EC 5.3.1.9). Catalysed by glucose-6-phosphate isomerase: 104891360, 104893126.
* L-Serine => Ammonia + Pyruvate. L-Serine <=> Pyruvate + Ammonia (R00220, EC 4.3.1.19). Catalysed by threonine dehydratase: LOC104898563 (104898563).
* Formate => CO2. Formate + NAD+ <=> H+ + CO2 + NADH (R00519, EC 1.17.1.9). Catalysed by formate dehydrogenase: 104907656.
* D-Gluconic acid => 6-Phospho-D-gluconate. ATP + D-Gluconic acid <=> ADP + 6-Phospho-D-gluconate (R01737, EC 2.7.1.12). Catalysed by gluconokinase: LOC104888036 (104888036).
* Formaldehyde => Formate. S-Formylglutathione + H2O <=> Formate + Glutathione (R00527, EC 3.1.2.12). Catalysed by S-formylglutathione hydrolase: 104889393.
* Formaldehyde => Formate. S-(Hydroxymethyl)glutathione + NAD+ <=> S-Formylglutathione + NADH + H+ (R06983, EC 1.1.1.284). Catalysed by S-(hydroxymethyl)glutathione dehydrogenase / alcohol dehydrogenase: 104883596, 104883598, 104884255, 104891903, 104899321.
* Formamide => Formate + Ammonia. Formamide + H2O <=> Formate + Ammonia (R00524, EC 3.5.1.49). Catalysed by formamidase: 104894936.

## Modules complete in this genome
* Serine biosynthesis, glycerate-3P => serine (M00020)
* Cysteine biosynthesis, serine => cysteine (M00021)
* Citrate cycle, first carbon oxidation, oxaloacetate => 2-oxoglutarate (M00010)
* Glyoxylate cycle (M00012)
* Glycolysis, core module involving three-carbon compounds (M00002)
* Pentose phosphate pathway (Pentose phosphate cycle) (M00004)
* PRPP biosynthesis, ribose-5P => PRPP (M00005)
* Pentose phosphate pathway, oxidative phase, glucose-6P => ribulose-5P (M00006)
* Glycolysis (Embden-Meyerhof pathway), glucose => pyruvate (M00001)
* Pentose phosphate pathway, non-oxidative phase, fructose-6P => ribose-5P (M00007)
* C4-dicarboxylic acid cycle, phosphoenolpyruvate carboxykinase type (M00170)
* C4-dicarboxylic acid cycle, NAD - malic enzyme type (M00171)
* C4-dicarboxylic acid cycle, NADP - malic enzyme type (M00172)
* Glycine cleavage system (M00621)
* CAM (Crassulacean acid metabolism), dark (M00168)
* Pyruvate oxidation, pyruvate => acetyl-CoA (M00307)
* CAM (Crassulacean acid metabolism), light (M00169)
